iAPECO1_1312 (pascalaldo/bigg_models_data): Tyrosine, Tryptophan, and Phenylalanine Metabolism
Organism: an organism or community that the file does not name
23 reactions and 24 genes.

reaction | equation | compartment | EC | gene rule | PMID
DDPA: 3-deoxy-D-arabino-heptulosonate 7-phosphate synthetase | D-Erythrose 4-phosphate + Phosphoenolpyruvate + H2O → Phosphate + 2-Dehydro-3-deoxy-D-arabino-heptonate 7-phosphate | cytosol | 2.5.1.54 | APECO1_3932 or APECO1_1334 or APECO1_780 | -
DHQS: 3-dehydroquinate synthase | 2-Dehydro-3-deoxy-D-arabino-heptonate 7-phosphate → Phosphate + 3-Dehydroquinate | cytosol | 4.2.3.4 | APECO1_3074 | -
DHQTi: 3-dehydroquinate dehydratase, irreversible | 3-Dehydroquinate → 3-Dehydroshikimate + H2O | cytosol | 4.2.1.10 | APECO1_769 | -
SHK3Dr: shikimate dehydrogenase | 3-Dehydroshikimate + H+ + Nicotinamide adenine dinucleotide phosphate - reduced ⇌ Nicotinamide adenine dinucleotide phosphate + Shikimate | cytosol | 1.1.1.25, 1.1.1.282 | APECO1_768 or APECO1_3165 | -
SHKK: shikimate kinase | ATP + Shikimate → Shikimate 5-phosphate + ADP + H+ | cytosol | 2.7.1.71 | APECO1_3073 or APECO1_1620 | -
PSCVT: 3-phosphoshikimate 1-carboxyvinyltransferase | Phosphoenolpyruvate + Shikimate 5-phosphate ⇌ 5-O-(1-Carboxyvinyl)-3-phosphoshikimate + Phosphate | cytosol | 2.5.1.19 | APECO1_20 | -
CHORS: chorismate synthase | 5-O-(1-Carboxyvinyl)-3-phosphoshikimate → Phosphate + chorismate | cytosol | 4.2.3.5 | APECO1_4235 | -
ANS: anthranilate synthase | L-Glutamine + chorismate → Anthranilate + L-Glutamate + H+ + Pyruvate | cytosol | 4.1.3.27 | APECO1_424 and APECO1_425 | -
ACANTHAT: acetyl-CoA:anthranilate acetyltransferase | Acetyl-CoA + Anthranilate → N-Acetylanthranilate + Coenzyme A | cytosol | - | APECO1_600 | -
ANPRT: anthranilate phosphoribosyltransferase | 5-Phospho-alpha-D-ribose 1-diphosphate + Anthranilate → Diphosphate + N-(5-Phospho-D-ribosyl)anthranilate | cytosol | 2.4.2.18 | APECO1_424 | -
PRAIi: phosphoribosylanthranilate isomerase (irreversible) | N-(5-Phospho-D-ribosyl)anthranilate → 1-(2-Carboxyphenylamino)-1-deoxy-D-ribulose 5-phosphate | cytosol | 5.3.1.24 | APECO1_423 | -
IGPS: indole-3-glycerol-phosphate synthase | H+ + 1-(2-Carboxyphenylamino)-1-deoxy-D-ribulose 5-phosphate → C'-(3-Indolyl)-glycerol 3-phosphate + CO2 + H2O | cytosol | 4.1.1.48 | APECO1_423 | -
TRPS1: tryptophan synthase (indoleglycerol phosphate) | C'-(3-Indolyl)-glycerol 3-phosphate + L-Serine → H2O + L-Tryptophan + Glyceraldehyde 3-phosphate | cytosol | 4.2.1.20 | APECO1_421 and APECO1_422 | -
TRPAS2: Tryptophanase (L-tryptophan) | H2O + L-Tryptophan ⇌ Ammonium + Pyruvate + Indole | cytosol | 4.1.99.1 | APECO1_2752 | -
TRPS2: tryptophan synthase (indole) | Indole + L-Serine → H2O + L-Tryptophan | cytosol | 4.2.1.122, 4.2.1.20 | APECO1_421 and APECO1_422 | -
TRPS3: tryptophan synthase (indoleglycerol phosphate) | C'-(3-Indolyl)-glycerol 3-phosphate → Glyceraldehyde 3-phosphate + Indole | cytosol | 4.1.2.8, 4.2.1.20 | APECO1_421 and APECO1_422 | -
PHETA1: phenylalanine transaminase | L-Phenylalanine + 2-Oxoglutarate ⇌ Phenylpyruvate + L-Glutamate | cytosol | 2.6.1.1, 2.6.1.5, 2.6.1.57 | APECO1_2411 or APECO1_40 or APECO1_2701 | -
TYRTA: tyrosine transaminase | 2-Oxoglutarate + L-Tyrosine ⇌ L-Glutamate + 3-(4-Hydroxyphenyl)pyruvate | cytosol | 2.6.1.1, 2.6.1.5, 2.6.1.57 | APECO1_2411 or APECO1_40 | -
CHORM: chorismate mutase | chorismate → Prephenate | cytosol | 5.4.99.5 | APECO1_3934 or APECO1_3933 | -
PPND: prephenate dehydrogenase | Prephenate + Nicotinamide adenine dinucleotide → CO2 + Nicotinamide adenine dinucleotide - reduced + 3-(4-Hydroxyphenyl)pyruvate | cytosol | 1.3.1.12 | APECO1_3933 | -
PPNDH: prephenate dehydratase | Prephenate + H+ → CO2 + Phenylpyruvate + H2O | cytosol | 4.2.1.51, 4.2.1.91 | APECO1_3934 | -
QUINDH: Quinate dehydrogenase | Nicotinamide adenine dinucleotide + Quinate ⇌ 2 H+ + Nicotinamide adenine dinucleotide - reduced + 3-Dehydroquinate | cytosol | 1.1.1.24, 1.1.1.282 | APECO1_768 | -
TYRPpp: phospho-L-tyrosine phosphatase (periplasmic) | H2O + Phosphotyrosine → L-Tyrosine + Phosphate | periplasm | - | APECO1_2401 | -

Genes: APECO1_600, APECO1_424, APECO1_425, APECO1_3934, APECO1_3933, APECO1_4235, APECO1_3932, APECO1_1334, APECO1_780, APECO1_3074, APECO1_769, APECO1_423, APECO1_2411, APECO1_40, APECO1_2701, APECO1_20, APECO1_768, APECO1_3165, APECO1_3073, APECO1_1620, APECO1_2752, APECO1_421, APECO1_422, APECO1_2401